One subsystem of v4.1.2 (Halion1/dFBA-Y.lipo), a genome-scale metabolic model of Yarrowia lipolytica: 5 reactions.

1. diglyceride transport, ER membrane-Golgi membrane
   diglyceride [endoplasmic reticulum membrane] => diglyceride [Golgi membrane]
   Note: Collapsed lipid metabolism

2. phosphatidate transport, ER membrane-Golgi membrane
   phosphatidate [endoplasmic reticulum membrane] <=> phosphatidate [Golgi membrane]
   Note: Collapsed lipid metabolism

3. 1-phosphatidyl-1D-myo-inositol transport, ER membrane-Golgi membrane
   1-phosphatidyl-1D-myo-inositol [endoplasmic reticulum membrane] <=> 1-phosphatidyl-1D-myo-inositol [Golgi membrane]
   Note: Collapsed lipid metabolism

4. phosphatidyl-L-serine transport, ER membrane-Golgi membrane
   phosphatidyl-L-serine [endoplasmic reticulum membrane] <=> phosphatidyl-L-serine [Golgi membrane]
   Note: Collapsed lipid metabolism

5. phosphatidylethanolamine transport, Golgi membrane-ER membrane
   phosphatidylethanolamine [Golgi membrane] <=> phosphatidylethanolamine [endoplasmic reticulum membrane]
   Note: Collapsed lipid metabolism

Subsystem: Transport, ER membrane to Golgi membrane